KBase model GCF_000247605.1: Transport
Organism: Acetobacterium woodii DSM 1030
57 reactions and 47 genes.
The model file names no subsystems; reactions are grouped by the subsystem or pathway that their identifiers have in BiGG, VMH, KEGG or MetaCyc, so a group may be only a fragment of its pathway.

1. L-methionine R-oxide transport via ABC system (rxn05614_c0)
   H2O [cytosol] + ATP [cytosol] + L-methionine R-oxide [extracellular space] => ADP [cytosol] + Phosphate [cytosol] + H+ [cytosol] + L-methionine R-oxide [cytosol]
   Genes: AWO_RS01645 and AWO_RS01640

2. Lead (Pb+2) ABC transporter (rxn10344_c0)
   H2O [cytosol] + ATP [cytosol] + Pb [cytosol] => ADP [cytosol] + Phosphate [cytosol] + H+ [cytosol] + Pb [extracellular space]
   Genes: AWO_RS04260 and AWO_RS12340 and AWO_RS14115

3. arsenobetaine transport in via proton symport (rxn05505_c0)
   H+ [extracellular space] + ARSENOBETAINE [extracellular space] <=> H+ [cytosol] + ARSENOBETAINE [cytosol]
   Genes: AWO_RS03835

4. oligopeptide-transporting ATPase (rxn05542_c0), EC 3.6.3.23, 3.A.1.5.-
   H2O [cytosol] + ATP [cytosol] + L-alanylglycine [extracellular space] => ADP [cytosol] + Phosphate [cytosol] + H+ [cytosol] + L-alanylglycine [cytosol]
   Genes: (AWO_RS00205 and AWO_RS00115) or AWO_RS00100 or (AWO_RS00145 and AWO_RS00110 and AWO_RS00150) or (AWO_RS00105 and AWO_RS02515 and AWO_RS00140 and AWO_RS00195)

5. Dipeptide transport via ABC system (ala-thr) (rxn05545_c0), EC 3.A.1.5.-
   H2O [cytosol] + ATP [cytosol] + ala-L-Thr-L [extracellular space] => ADP [cytosol] + Phosphate [cytosol] + H+ [cytosol] + ala-L-Thr-L [cytosol]
   Genes: (AWO_RS00205 and AWO_RS00115) or AWO_RS00100 or (AWO_RS00145 and AWO_RS00110 and AWO_RS00150) or (AWO_RS00105 and AWO_RS02515 and AWO_RS00140 and AWO_RS00195)

6. phosphate ABC transporter permease protein (rxn11268_c0)
   PPi [cytosol] + H+ [cytosol] => PPi [extracellular space] + H+ [extracellular space]
   Genes: AWO_RS03770

7. Dipeptide transport via ABC system (ala-glu) (rxn05541_c0), EC 3.A.1.5.-
   H2O [cytosol] + ATP [cytosol] + ala-L-glu-L [extracellular space] => ADP [cytosol] + Phosphate [cytosol] + H+ [cytosol] + ala-L-glu-L [cytosol]
   Genes: (AWO_RS00205 and AWO_RS00115) or AWO_RS00100 or (AWO_RS00145 and AWO_RS00110 and AWO_RS00150) or (AWO_RS00105 and AWO_RS02515 and AWO_RS00140 and AWO_RS00195)

8. salicin transport via PEP:Pyr PTS (rxn05647_c0)
   Phosphoenolpyruvate [cytosol] + Salicin [extracellular space] <=> Pyruvate [cytosol] + Salicin-6P [cytosol]
   Genes: AWO_RS13230

9. Branched chain amino acid:H+ symporter (Leucine) (rxn05243_c0)
   H+ [extracellular space] + L-Leucine [extracellular space] <=> H+ [cytosol] + L-Leucine [cytosol]
   Genes: AWO_RS09040 and AWO_RS01395 and AWO_RS01390

10. chromate transport out via proton antiport (rxn05526_c0), EC 2.A.51.-.-
   H+ [extracellular space] + chromate [cytosol] <=> H+ [cytosol] + chromate [extracellular space]
   Genes: AWO_RS03130 and AWO_RS03135

11. oligopeptide-transporting ATPase (rxn05539_c0), EC 3.6.3.23, 3.A.1.5.-
   H2O [cytosol] + ATP [cytosol] + Cys-Gly [extracellular space] => ADP [cytosol] + Phosphate [cytosol] + H+ [cytosol] + Cys-Gly [cytosol]
   Genes: (AWO_RS00205 and AWO_RS00115) or AWO_RS00100 or (AWO_RS00145 and AWO_RS00110 and AWO_RS00150) or (AWO_RS00105 and AWO_RS02515 and AWO_RS00140 and AWO_RS00195)

12. Ammonia transport via diffusion (rxn05466_c0)
   NH3 [extracellular space] <=> NH3 [cytosol]
   Genes: AWO_RS03925 and AWO_RS03915 and AWO_RS00990 and AWO_RS17190

13. hexanesulfonate transport via ABC system (rxn05585_c0)
   H2O [cytosol] + ATP [cytosol] + hexanesulfonate [extracellular space] => ADP [cytosol] + Phosphate [cytosol] + H+ [cytosol] + hexanesulfonate [cytosol]
   Genes: AWO_RS13140

14. oligopeptide-transporting ATPase (rxn05535_c0), EC 3.6.3.23, 3.A.1.5.-
   H2O [cytosol] + ATP [cytosol] + Gly-Met [extracellular space] => ADP [cytosol] + Phosphate [cytosol] + H+ [cytosol] + Gly-Met [cytosol]
   Genes: (AWO_RS00205 and AWO_RS00115) or AWO_RS00100 or (AWO_RS00145 and AWO_RS00110 and AWO_RS00150) or (AWO_RS00105 and AWO_RS02515 and AWO_RS00140 and AWO_RS00195)

15. oligopeptide-transporting ATPase (rxn05533_c0), EC 3.6.3.23, 3.A.1.5.-
   H2O [cytosol] + ATP [cytosol] + ala-L-asp-L [extracellular space] => ADP [cytosol] + Phosphate [cytosol] + H+ [cytosol] + ala-L-asp-L [cytosol]
   Genes: (AWO_RS00205 and AWO_RS00115) or AWO_RS00100 or (AWO_RS00145 and AWO_RS00110 and AWO_RS00150) or (AWO_RS00105 and AWO_RS02515 and AWO_RS00140 and AWO_RS00195)

16. Branched chain amino acid:H+ symporter (Isoleucine) (rxn05244_c0)
   H+ [extracellular space] + L-Isoleucine [extracellular space] <=> H+ [cytosol] + L-Isoleucine [cytosol]
   Genes: AWO_RS09040 and AWO_RS01395 and AWO_RS01390

17. melibiose transport in via symport (rxn05612_c0)
   H+ [extracellular space] + Melibiose [extracellular space] <=> H+ [cytosol] + Melibiose [cytosol]
   Genes: AWO_RS07880 and AWO_RS07865

18. Gly-Phe ABC transporters (rxn12850_c0), EC 3.A.1.5.-
   H2O [cytosol] + ATP [cytosol] + Gly-Phe [extracellular space] => ADP [cytosol] + Phosphate [cytosol] + H+ [cytosol] + Gly-Phe [cytosol]
   Genes: (AWO_RS00205 and AWO_RS00115) or AWO_RS00100 or (AWO_RS00145 and AWO_RS00110 and AWO_RS00150) or (AWO_RS00105 and AWO_RS02515 and AWO_RS00140 and AWO_RS00195)

19. Butyro-betaine ABC transport (rxn05193_c0)
   H2O [cytosol] + ATP [cytosol] + Butyro-betaine [extracellular space] => ADP [cytosol] + Phosphate [cytosol] + H+ [cytosol] + Butyro-betaine [cytosol]
   Genes: AWO_RS11025

20. Gly-Cys ABC transporters (rxn12848_c0), EC 3.A.1.5.-
   H2O [cytosol] + ATP [cytosol] + Gly-Cys [extracellular space] => ADP [cytosol] + Phosphate [cytosol] + H+ [cytosol] + Gly-Cys [cytosol]
   Genes: (AWO_RS00205 and AWO_RS00115) or AWO_RS00100 or (AWO_RS00145 and AWO_RS00110 and AWO_RS00150) or (AWO_RS00105 and AWO_RS02515 and AWO_RS00140 and AWO_RS00195)

21. oligopeptide-transporting ATPase (rxn05547_c0), EC 3.6.3.23, 3.A.1.5.-
   H2O [cytosol] + ATP [cytosol] + Gly-Gln [extracellular space] => ADP [cytosol] + Phosphate [cytosol] + H+ [cytosol] + Gly-Gln [cytosol]
   Genes: (AWO_RS00205 and AWO_RS00115) or AWO_RS00100 or (AWO_RS00145 and AWO_RS00110 and AWO_RS00150) or (AWO_RS00105 and AWO_RS02515 and AWO_RS00140 and AWO_RS00195)

22. riboflavin transport in via proton symport (rxn05645_c0)
   H+ [extracellular space] + Riboflavin [extracellular space] <=> H+ [cytosol] + Riboflavin [cytosol]
   Genes: AWO_RS01760

23. iron (III) dicitrate transport via ABC system (rxn05557_c0)
   H2O [cytosol] + ATP [cytosol] + 2 Citrate [extracellular space] + fe3 [extracellular space] => ADP [cytosol] + Phosphate [cytosol] + H+ [cytosol] + 2 Citrate [cytosol] + fe3 [cytosol]
   Genes: AWO_RS00070 or AWO_RS00075

24. ATP phosphohydrolase (vitamin B12-importing) (rxn05515_c0), EC 3.6.3.33
   H2O [cytosol] + ATP [cytosol] + Vitamin B12r [extracellular space] => ADP [cytosol] + Phosphate [cytosol] + H+ [cytosol] + Vitamin B12r [cytosol]
   Genes: AWO_RS15660 and AWO_RS05225 and AWO_RS05220 and AWO_RS15665 and AWO_RS05235 and AWO_RS15670

25. Mg2+-importing ATPase (rxn10571_c0), EC 3.6.3.2, 7.2.2.m
   H2O [cytosol] + ATP [cytosol] + Mg [extracellular space] => ADP [cytosol] + Phosphate [cytosol] + H+ [cytosol] + Mg [cytosol]

26. Inorganic phosphate transporter (rxn05312_c0), EC 2.A.20.-.-
   Phosphate [cytosol] + H+ [cytosol] => Phosphate [extracellular space] + H+ [extracellular space]
   Genes: AWO_RS03770

27. ZN2t4 (rxn05315_c0)
   Zn2+ [cytosol] + H+ [extracellular space] + K+ [extracellular space] <=> Zn2+ [extracellular space] + H+ [cytosol] + K+ [cytosol]
   Genes: AWO_RS00170 and AWO_RS11570

28. Gly-Try ABC transporters (rxn12851_c0), EC 3.A.1.5.-
   H2O [cytosol] + ATP [cytosol] + Gly-Tyr [extracellular space] => ADP [cytosol] + Phosphate [cytosol] + H+ [cytosol] + Gly-Tyr [cytosol]
   Genes: (AWO_RS00205 and AWO_RS00115) or AWO_RS00100 or (AWO_RS00145 and AWO_RS00110 and AWO_RS00150) or (AWO_RS00105 and AWO_RS02515 and AWO_RS00140 and AWO_RS00195)

29. Glycine betaine transport via proton symport, reversible (rxn05579_c0), EC 2.A.1.6.-
   H+ [extracellular space] + BET [extracellular space] <=> H+ [cytosol] + BET [cytosol]
   Genes: AWO_RS03835

30. arsenobetaine transport in via ABC system (rxn05504_c0)
   H2O [cytosol] + ATP [cytosol] + ARSENOBETAINE [extracellular space] => ADP [cytosol] + Phosphate [cytosol] + H+ [cytosol] + ARSENOBETAINE [cytosol]
   Genes: AWO_RS11025

31. L-methionine S-oxide transport via ABC system (rxn05613_c0)
   H2O [cytosol] + ATP [cytosol] + L-Methionine S-oxide [extracellular space] => ADP [cytosol] + Phosphate [cytosol] + H+ [cytosol] + L-Methionine S-oxide [cytosol]
   Genes: AWO_RS01645 and AWO_RS01640

32. chlorideion transport out via diffusion (rxn10473_c0)
   Cl- [cytosol] <=> Cl- [extracellular space]
   Genes: AWO_RS07220

33. oligopeptide-transporting ATPase (rxn05544_c0), EC 3.6.3.23, 3.A.1.5.-
   H2O [cytosol] + ATP [cytosol] + Ala-Leu [extracellular space] => ADP [cytosol] + Phosphate [cytosol] + H+ [cytosol] + Ala-Leu [cytosol]
   Genes: (AWO_RS00205 and AWO_RS00115) or AWO_RS00100 or (AWO_RS00145 and AWO_RS00110 and AWO_RS00150) or (AWO_RS00105 and AWO_RS02515 and AWO_RS00140 and AWO_RS00195)

34. nitrate-transporting ATPase (rxn05171_c0), EC 3.6.3.26, 7.3.2.e
   H2O [cytosol] + ATP [cytosol] + Nitrate [extracellular space] => ADP [cytosol] + Phosphate [cytosol] + H+ [cytosol] + Nitrate [cytosol]
   Genes: AWO_RS13150

35. cadminum transport out via antiport (rxn05517_c0)
   H+ [extracellular space] + K+ [extracellular space] + Cd2+ [cytosol] <=> H+ [cytosol] + K+ [cytosol] + Cd2+ [extracellular space]
   Genes: AWO_RS00170 and AWO_RS11570

36. cysteate transport via ABC system (rxn05599_c0)
   H2O [cytosol] + ATP [cytosol] + L-Cysteate [extracellular space] => ADP [cytosol] + Phosphate [cytosol] + H+ [cytosol] + L-Cysteate [cytosol]
   Genes: AWO_RS13140

37. oligopeptide-transporting ATPase (rxn05537_c0), EC 3.6.3.23
   H2O [cytosol] + ATP [cytosol] + gly-asp-L [extracellular space] => ADP [cytosol] + Phosphate [cytosol] + H+ [cytosol] + gly-asp-L [cytosol]
   Genes: (AWO_RS00205 and AWO_RS00115) or AWO_RS00100 or (AWO_RS00145 and AWO_RS00110 and AWO_RS00150) or (AWO_RS00105 and AWO_RS02515 and AWO_RS00140 and AWO_RS00195)

38. Fe(III)dicitrate-ABC transport (rxn05189_c0), EC 3.6.3.34, 7.2.2.r
   H2O [cytosol] + ATP [cytosol] + Fe(III)dicitrate [extracellular space] => ADP [cytosol] + Phosphate [cytosol] + H+ [cytosol] + Fe(III)dicitrate [cytosol]
   Genes: AWO_RS00070

39. MOPS transport via ABC system (rxn05620_c0)
   H2O [cytosol] + ATP [cytosol] + MOPS [extracellular space] => ADP [cytosol] + Phosphate [cytosol] + H+ [cytosol] + MOPS [cytosol]
   Genes: AWO_RS13140

40. Dipeptide transport via ABC system (gly-pro-L) (rxn05538_c0), EC 3.A.1.5.-
   H2O [cytosol] + ATP [cytosol] + gly-pro-L [extracellular space] => ADP [cytosol] + Phosphate [cytosol] + H+ [cytosol] + gly-pro-L [cytosol]
   Genes: (AWO_RS00205 and AWO_RS00115) or AWO_RS00100 or (AWO_RS00145 and AWO_RS00110 and AWO_RS00150) or (AWO_RS00105 and AWO_RS02515 and AWO_RS00140 and AWO_RS00195)

41. Gly-Leu ABC transporters (rxn12849_c0), EC 3.A.1.5.-
   H2O [cytosol] + ATP [cytosol] + Gly-Leu [extracellular space] => ADP [cytosol] + Phosphate [cytosol] + H+ [cytosol] + Gly-Leu [cytosol]
   Genes: (AWO_RS00205 and AWO_RS00115) or AWO_RS00100 or (AWO_RS00145 and AWO_RS00110 and AWO_RS00150) or (AWO_RS00105 and AWO_RS02515 and AWO_RS00140 and AWO_RS00195)

42. Biotin ABC transporter (rxn05223_c0)
   H2O [cytosol] + ATP [cytosol] + BIOT [extracellular space] => ADP [cytosol] + Phosphate [cytosol] + H+ [cytosol] + BIOT [cytosol]
   Genes: AWO_RS00335

43. O2 transport via diffusion (rxn05468_c0)
   O2 [extracellular space] <=> O2 [cytosol]

44. Vitamin ABC transport (rxn05187_c0)
   H2O [cytosol] + ATP [cytosol] + Vitamin B12 [extracellular space] => ADP [cytosol] + Phosphate [cytosol] + H+ [cytosol] + Vitamin B12 [cytosol]
   Genes: AWO_RS05220 and AWO_RS05225 and AWO_RS15660 and AWO_RS15665 and AWO_RS05235 and AWO_RS15670

45. choline transport via proton symport (rxn09692_c0)
   H+ [extracellular space] + Choline [extracellular space] <=> H+ [cytosol] + Choline [cytosol]
   Genes: AWO_RS14345

46. Dipeptide transport via ABC system (gly-glu) (rxn05534_c0)
   H2O [cytosol] + ATP [cytosol] + gly-glu-L [extracellular space] => ADP [cytosol] + Phosphate [cytosol] + H+ [cytosol] + gly-glu-L [cytosol]
   Genes: (AWO_RS00205 and AWO_RS00115) or AWO_RS00100 or (AWO_RS00145 and AWO_RS00110 and AWO_RS00150) or (AWO_RS00105 and AWO_RS02515 and AWO_RS00140 and AWO_RS00195)

47. L-valine transport in via proton symport (rxn05669_c0)
   H+ [extracellular space] + L-Valine [extracellular space] <=> H+ [cytosol] + L-Valine [cytosol]
   Genes: AWO_RS09040 and AWO_RS01395 and AWO_RS01390

48. oligopeptide-transporting ATPase (rxn05540_c0), EC 3.6.3.23, 3.A.1.5.-
   H2O [cytosol] + ATP [cytosol] + Ala-Gln [extracellular space] => ADP [cytosol] + Phosphate [cytosol] + H+ [cytosol] + Ala-Gln [cytosol]
   Genes: (AWO_RS00205 and AWO_RS00115) or AWO_RS00100 or (AWO_RS00145 and AWO_RS00110 and AWO_RS00150) or (AWO_RS00105 and AWO_RS02515 and AWO_RS00140 and AWO_RS00195)

49. Uracil permease (rxn05197_c0), EC 2.A.40.-.-
   H+ [extracellular space] + Uracil [extracellular space] <=> H+ [cytosol] + Uracil [cytosol]
   Genes: AWO_RS14135

50. Dipeptide transport via ABC system (met-ala) (rxn05536_c0), EC 3.A.1.5.-
   H2O [cytosol] + ATP [cytosol] + met-L-ala-L [extracellular space] => ADP [cytosol] + Phosphate [cytosol] + H+ [cytosol] + met-L-ala-L [cytosol]
   Genes: (AWO_RS00205 and AWO_RS00115) or AWO_RS00100 or (AWO_RS00145 and AWO_RS00110 and AWO_RS00150) or (AWO_RS00105 and AWO_RS02515 and AWO_RS00140 and AWO_RS00195)

51. Dipeptide transport via ABC system (gly-asn) (rxn05546_c0), EC 3.A.1.5.-
   H2O [cytosol] + ATP [cytosol] + gly-asn-L [extracellular space] => ADP [cytosol] + Phosphate [cytosol] + H+ [cytosol] + gly-asn-L [cytosol]
   Genes: (AWO_RS00205 and AWO_RS00115) or AWO_RS00100 or (AWO_RS00145 and AWO_RS00110 and AWO_RS00150) or (AWO_RS00105 and AWO_RS02515 and AWO_RS00140 and AWO_RS00195)

52. oligopeptide-transporting ATPase (rxn05543_c0), EC 3.6.3.23, 3.A.1.5.-
   H2O [cytosol] + ATP [cytosol] + Ala-His [extracellular space] => ADP [cytosol] + Phosphate [cytosol] + H+ [cytosol] + Ala-His [cytosol]
   Genes: (AWO_RS00205 and AWO_RS00115) or AWO_RS00100 or (AWO_RS00145 and AWO_RS00110 and AWO_RS00150) or (AWO_RS00105 and AWO_RS02515 and AWO_RS00140 and AWO_RS00195)

53. CO2 transporter via diffusion (rxn05467_c0)
   CO2 [extracellular space] <=> CO2 [cytosol]

54. sulfate transport in via proton symport (rxn05651_c0), EC 2.A.53.-.-
   Sulfate [extracellular space] + H+ [extracellular space] => Sulfate [cytosol] + H+ [cytosol]

55. cobalt transport in/out via permease (no H+) (rxn10474_c0)
   Co2+ [extracellular space] => Co2+ [cytosol]

56. Copper transport via ABC system (rxn10481_c0)
   H2O [cytosol] + ATP [cytosol] + Cu2+ [extracellular space] => ADP [cytosol] + Phosphate [cytosol] + Cu2+ [cytosol] + H+ [cytosol]
   Genes: AWO_RS04260 and AWO_RS12340 and AWO_RS14115

57. Copper-transporting ATPase (rxn05528_c0), EC 3.6.3.-, 3.6.3.4, 3.A.3.-.-
   H2O [cytosol] + ATP [cytosol] + Cu2+ [cytosol] => ADP [cytosol] + Phosphate [cytosol] + Cu2+ [extracellular space] + H+ [cytosol]
   Genes: AWO_RS04260 and AWO_RS12340 and AWO_RS14115

Genes: AWO_RS01645, AWO_RS01640, AWO_RS04260, AWO_RS12340, AWO_RS14115, AWO_RS03835, AWO_RS00205, AWO_RS00115, AWO_RS00100, AWO_RS00145, AWO_RS00110, AWO_RS00150, AWO_RS00105, AWO_RS02515, AWO_RS00140, AWO_RS00195, AWO_RS03770, AWO_RS13230, AWO_RS09040, AWO_RS01395, AWO_RS01390, AWO_RS03130, AWO_RS03135, AWO_RS03925, AWO_RS03915, AWO_RS00990, AWO_RS17190, AWO_RS13140, AWO_RS07880, AWO_RS07865, AWO_RS11025, AWO_RS01760, AWO_RS00070, AWO_RS00075, AWO_RS15660, AWO_RS05225, AWO_RS05220, AWO_RS15665, AWO_RS05235, AWO_RS15670, AWO_RS00170, AWO_RS11570, AWO_RS07220, AWO_RS13150, AWO_RS00335, AWO_RS14345, AWO_RS14135